A KEGG organism pathway
Organism: Shigella flexneri Shi06HN006 (serotype Yv) (Prokaryotes > Bacteria > Enterobacteria > Shigella)
Genes are placed on KEGG's reference pathway by orthology. The organism may not use every step.

Reaction sequence 1:
(1) D-Glucuronate <=> D-Fructuronate (R01482, EC 5.3.1.12). Catalysed by glucuronate isomerase: SFyv_4551.
(2) D-Fructuronate <=> D-Mannonate. D-Mannonate + NAD+ <=> D-Fructuronate + NADH + H+ (R02454, EC 1.1.1.57). Catalysed by fructuronate reductase: SFyv_2280, SFyv_6094.
(3) D-Mannonate <=> 2-Dehydro-3-deoxy-D-gluconate. D-Mannonate <=> 2-Dehydro-3-deoxy-D-gluconate + H2O (R05606, EC 4.2.1.8). Catalysed by mannonate dehydratase: SFyv_6096; mannonate dehydratase: SFyv_2333, SFyv_5847.
(4) 2-Dehydro-3-deoxy-D-gluconate <=> 2-Dehydro-3-deoxy-6-phospho-D-gluconate. ATP + 2-Dehydro-3-deoxy-D-gluconate <=> ADP + 2-Dehydro-3-deoxy-6-phospho-D-gluconate (R01541, EC 2.7.1.45). Catalysed by 2-dehydro-3-deoxygluconokinase: SFyv_5133.
(5) 2-Dehydro-3-deoxy-6-phospho-D-gluconate <=> Pyruvate + D-Glyceraldehyde 3-phosphate. 2-Dehydro-3-deoxy-6-phospho-D-gluconate <=> D-Glyceraldehyde 3-phosphate + Pyruvate (R05605, EC 4.1.2.14). Catalysed by 2-dehydro-3-deoxyphosphogluconate aldolase / (4S)-4-hydroxy-2-oxoglutarate aldolase: SFyv_2727.

Reaction sequence 2:
(1) D-Galacturonate <=> D-Tagaturonate (R01983, EC 5.3.1.12). Catalysed by glucuronate isomerase: SFyv_4551.
(2) D-Tagaturonate => D-Altronate. D-Altronate + NAD+ <=> D-Tagaturonate + NADH + H+ (R02555, EC 1.1.1.58). Catalysed by tagaturonate reductase: SFyv_2309.
(3) D-Altronate => 2-Dehydro-3-deoxy-D-gluconate. D-Altronate <=> 2-Dehydro-3-deoxy-D-gluconate + H2O (R01540, EC 4.2.1.7). Catalysed by altronate hydrolase: SFyv_4549.
(4) 2-Dehydro-3-deoxy-D-gluconate <=> 2-Dehydro-3-deoxy-6-phospho-D-gluconate. Reaction R01541 (SFyv_5133), as in step 4 of reaction sequence 1.
(5) 2-Dehydro-3-deoxy-6-phospho-D-gluconate <=> Pyruvate + D-Glyceraldehyde 3-phosphate. Reaction R05605 (SFyv_2727), as in step 5 of reaction sequence 1.

Further reactions:
UDP-glucose <=> UDP-glucuronate. UDP-glucose + H2O + 2 NAD+ <=> UDP-glucuronate + 2 NADH + 2 H+ (R00286, EC 1.1.1.22). Catalysed by UDPglucose 6-dehydrogenase: SFyv_3046.
beta-D-Glucuronoside => D-Glucuronate. H2O + beta-D-Glucuronoside <=> D-Glucuronate + Alcohol (R01478, EC 3.2.1.31). Catalysed by beta-glucuronidase: SFyv_2398.
Xylitol <=> D-Xylulose. Xylitol + NAD+ <=> D-Xylulose + NADH + H+ (R01896, EC 1.1.1.14). Catalysed by L-iditol 2-dehydrogenase: SFyv_2128.
D-Xylulose <=> D-Xylulose 5-phosphate. ATP + D-Xylulose <=> ADP + D-Xylulose 5-phosphate (R01639, EC 2.7.1.17). Catalysed by xylulokinase: SFyv_5214.
Pectin => Pectate. Pectin + n H2O <=> n Methanol + Pectate (R02362, EC 3.1.1.11). Catalysed by pectinesterase: SFyv_1256.
D-Glucose 1-phosphate => UDP-glucose. UTP + D-Glucose 1-phosphate <=> Diphosphate + UDP-glucose (R00289, EC 2.7.7.9). Catalysed by UTP--glucose-1-phosphate uridylyltransferase: SFyv_1838, SFyv_3059.
3-Dehydro-L-gulonate <=> (4R,5S)-4,5,6-Trihydroxy-2,3-dioxohexanoate. 3-Dehydro-L-gulonate + NAD+ <=> (4R,5S)-4,5,6-Trihydroxy-2,3-dioxohexanoate + NADH + H+ (R02637, EC 1.1.1.130). Catalysed by 3-dehydro-L-gulonate 2-dehydrogenase: SFyv_5232.
3-Dehydro-L-gulonate <=> (4R,5S)-4,5,6-Trihydroxy-2,3-dioxohexanoate. 3-Dehydro-L-gulonate + NADP+ <=> (4R,5S)-4,5,6-Trihydroxy-2,3-dioxohexanoate + NADPH + H+ (R02639, EC 1.1.1.130). Catalysed by 3-dehydro-L-gulonate 2-dehydrogenase: SFyv_5232.
3-Dehydro-L-gulonate 6-phosphate => L-Xylulose 5-phosphate. 3-Dehydro-L-gulonate 6-phosphate + H+ <=> L-Xylulose 5-phosphate + CO2 (R07125, EC 4.1.1.85). Catalysed by 3-dehydro-L-gulonate-6-phosphate decarboxylase: SFyv_6315.
L-Xylulose <=> L-Xylulose 1-phosphate. ATP + L-Xylulose <=> ADP + L-Xylulose 1-phosphate (R01902, EC 2.7.1.5). Catalysed by rhamnulokinase: SFyv_5754.
L-Xylulose 1-phosphate <=> Glycerone phosphate + Glycolaldehyde (R01785, EC 4.1.2.19). Catalysed by rhamnulose-1-phosphate aldolase: SFyv_5749.
D-Xylose <=> D-Xylulose (R01432, EC 5.3.1.5). Catalysed by xylose isomerase: SFyv_5215, SFyv_5217.
5-Dehydro-4-deoxy-D-glucuronate <=> (4S)-4,6-Dihydroxy-2,5-dioxohexanoate (R04383, EC 5.3.1.17). Catalysed by 4-deoxy-L-threo-5-hexosulose-uronate ketol-isomerase: SFyv_4140.
2-Dehydro-3-deoxy-D-gluconate <=> (4S)-4,6-Dihydroxy-2,5-dioxohexanoate. 2-Dehydro-3-deoxy-D-gluconate + NAD+ <=> (4S)-4,6-Dihydroxy-2,5-dioxohexanoate + NADH + H+ (R01542, EC 1.1.1.127). Catalysed by 2-dehydro-3-deoxy-D-gluconate 5-dehydrogenase: SFyv_4139.
D-Ribulose 5-phosphate <=> D-Xylulose 5-phosphate (R01529, EC 5.1.3.1). Catalysed by ribulose-phosphate 3-epimerase: SFyv_4912.
D-Arabinose <=> D-Ribulose (R01577, EC 5.3.1.3). Catalysed by L-fucose/D-arabinose isomerase: SFyv_4086.
D-Ribulose <=> D-Ribulose 5-phosphate. ATP + D-Ribulose <=> ADP + D-Ribulose 5-phosphate (R01526, EC 2.7.1.16). Catalysed by L-ribulokinase: SFyv_0078.
D-Ribulose 1-phosphate <=> Glycerone phosphate + Glycolaldehyde (R12696, EC 4.1.2.17). Catalysed by L-fuculose-phosphate aldolase: SFyv_4081.
L-Arabinose <=> L-Ribulose (R01761, EC 5.3.1.4). Catalysed by L-arabinose isomerase: SFyv_0075.
L-Ribulose <=> L-Ribulose 5-phosphate. ATP + L-Ribulose <=> ADP + L-Ribulose 5-phosphate (R02439, EC 2.7.1.16). Catalysed by L-ribulokinase: SFyv_0078.
L-Ribulose 5-phosphate <=> L-Xylulose 5-phosphate (R03244, EC 5.1.3.22). Catalysed by L-ribulose-5-phosphate 3-epimerase: SFyv_6316.
L-Ribulose 5-phosphate <=> D-Xylulose 5-phosphate (R05850, EC 5.1.3.4). Catalysed by L-ribulose-5-phosphate 4-epimerase: SFyv_0074, SFyv_6318.

Compounds on the reference map, across all species:
Pyruvate; 2-Oxoglutarate; UDP-glucose; D-Glucose 1-phosphate; Glycerone phosphate; Glycerol; UDP-glucuronate; D-Xylose; D-Glucuronate; D-Ribulose 5-phosphate; 2-Dehydro-3-deoxy-D-gluconate; D-Arabinose; D-Xylulose 5-phosphate; L-Arabinose; Glycolaldehyde; D-Ribulose; D-Xylulose; L-Xylulose; D-Galacturonate; Xylitol; 2,5-Dioxopentanoate; Pectate; Ribitol; D-Lyxose; D-Xylonate; L-Ribulose; D-Mannonate; L-Arabitol; D-Tagaturonate; 3-Dehydro-L-gulonate; Pectin; CDP-ribitol; L-Gulonate; D-Altronate; D-Fructuronate; D-Ribitol 5-phosphate; L-Ribulose 5-phosphate; L-Lyxose; D-Arabitol; D-Xylonolactone; Digalacturonate; L-Glyceraldehyde; D-Xylono-1,4-lactone; beta-D-Glucuronoside; L-Xylulose 5-phosphate; 2-Dehydro-3-deoxy-D-xylonate; 5-Dehydro-4-deoxy-D-glucuronate; (4S)-4,6-Dihydroxy-2,5-dioxohexanoate; (4R,5S)-4,5,6-Trihydroxy-2,3-dioxohexanoate; D-Glucuronate 1-phosphate; L-Xylonate; L-Lyxonate; 4-(4-Deoxy-alpha-D-gluc-4-enuronosyl)-D-galacturonate; L-Xylulose 1-phosphate; 3-Dehydro-L-gulonate 6-phosphate; L-Galactonate; 2-Dehydro-3-deoxy-L-galactonate; D-Ribulose 1-phosphate; 4-Deoxy-L-threo-hex-4-enopyranuronate

Name of this pathway: Pentose and glucuronate interconversions - Shigella flexneri Shi06HN006 (serotype Yv)
KEGG pathway sfs00040
Class: Metabolism > Carbohydrate metabolism

Modules complete in this genome:
Glucuronate degradation, glucuronate => pyruvate + glyceraldehyde-3P (M00061)
Galacturonate degradation, bacteria, galacturonate => pyruvate + glyceraldehyde-3P (M00631)

Related pathways:
Glycolysis / Gluconeogenesis; Citrate cycle (TCA cycle); Pentose phosphate pathway; Galactose metabolism; Ascorbate and aldarate metabolism; Starch and sucrose metabolism; Amino sugar and nucleotide sugar metabolism; Glycerolipid metabolism; Inositol phosphate metabolism; Riboflavin metabolism
